Pathway: Arginine biosynthesis - Bradyrhizobium sp. BWC-3-1
KEGG pathway brah00220
Organism: Bradyrhizobium sp. BWC-3-1
The steps and any description are KEGG's general ones. This genome's genes are matched to them by orthology.
Only part of this genome's gene assignments is listed here.
Class: Metabolism > Amino acid metabolism

[Arginine biosynthesis, ornithine => arginine (module M00844, complete in this genome)]
1. Carbamoyl phosphate + L-Ornithine => L-Citrulline. Carbamoyl phosphate + L-Ornithine <=> Orthophosphate + L-Citrulline (R01398, EC 2.1.3.3). Catalysed by ornithine carbamoyltransferase: argF (RX329_40460).
2. L-Citrulline + L-Aspartate => N-(L-Arginino)succinate. ATP + L-Citrulline + L-Aspartate <=> AMP + Diphosphate + N-(L-Arginino)succinate (R01954, EC 6.3.4.5). Catalysed by argininosuccinate synthase: argG (RX329_01565).
3. N-(L-Arginino)succinate => L-Arginine + Fumarate. N-(L-Arginino)succinate <=> Fumarate + L-Arginine (R01086, EC 4.3.2.1). Catalysed by argininosuccinate lyase: argH (RX329_04535).

[Arginine biosynthesis, glutamate => acetylcitrulline => arginine (module M00845, partly present)]
1. L-Glutamate => N-Acetyl-L-glutamate. Reaction R00259.
2. N-Acetyl-L-glutamate => N-Acetyl-L-glutamate 5-phosphate. ATP + N-Acetyl-L-glutamate <=> ADP + N-Acetyl-L-glutamate 5-phosphate (R02649, EC 2.7.2.8). Catalysed by acetylglutamate kinase: argB (RX329_03395).
3. N-Acetyl-L-glutamate 5-phosphate => N-Acetyl-L-glutamate 5-semialdehyde. N-Acetyl-L-glutamate 5-semialdehyde + Orthophosphate + NADP+ <=> N-Acetyl-L-glutamate 5-phosphate + NADPH + H+ (R03443, EC 1.2.1.38). Catalysed by N-acetyl-gamma-glutamyl-phosphate reductase: argC (RX329_24430).
4. N-Acetyl-L-glutamate 5-semialdehyde => N-Acetylornithine. N-Acetylornithine + 2-Oxoglutarate <=> N-Acetyl-L-glutamate 5-semialdehyde + L-Glutamate (R02283, EC 2.6.1.11). Catalysed by acetylornithine/N-succinyldiaminopimelate aminotransferase: RX329_22430.
5. N-Acetylornithine + Carbamoyl phosphate => N-Acetyl-L-citrulline. Reaction R07245.
6. N-Acetyl-L-citrulline => L-Citrulline. Reaction R09107.
7. L-Citrulline + L-Aspartate => N-(L-Arginino)succinate. Reaction R01954 (argG), as in step 2 of module M00844.
8. N-(L-Arginino)succinate => L-Arginine + Fumarate. Reaction R01086 (argH), as in step 3 of module M00844.

[Further reactions]
- L-Glutamine => Carbamoyl phosphate. 2 ATP + L-Glutamine + HCO3- + H2O <=> 2 ADP + Orthophosphate + L-Glutamate + Carbamoyl phosphate (R00575, EC 6.3.5.5). Catalysed by carbamoyl-phosphate synthase large subunit: carB (RX329_06610); carbamoyl-phosphate synthase small subunit: carA (RX329_06640).
- L-Arginine => L-Ornithine + Urea. L-Arginine + H2O <=> L-Ornithine + Urea (R00551, EC 3.5.3.1). Catalysed by arginase: rocF (RX329_13615).
- L-Glutamine => Ammonia. L-Glutamine + H2O <=> L-Glutamate + Ammonia (R00256, EC 6.3.5.5). Catalysed by carbamoyl-phosphate synthase large subunit: carB; carbamoyl-phosphate synthase small subunit: carA.
- Urea-1-carboxylate => CO2. Urea-1-carboxylate + H2O <=> 2 CO2 + 2 Ammonia (R00005, EC 3.5.1.54). Catalysed by allophanate hydrolase: atzF (RX329_15430), atzF (RX329_40710).
- Urea => Ammonia + HCO3-. Urea + 2 H2O <=> HCO3- + 2 Ammonia (R13420, EC 3.5.1.5). Catalysed by urease subunit alpha: ureC (RX329_38775).

[Modules complete in this genome]
- Arginine biosynthesis, ornithine => arginine (M00844)
